Fructose and mannose metabolism in an organism or community that the file does not name
Subsystem of Ruminiclostridium_2 (cgj-tang/MAMBO_MCMC_run), a genome-scale metabolic model of an organism or community that the file does not name. It holds 6 reactions and 9 genes.
The model file names no subsystems; reactions are grouped by the subsystem or pathway that their identifiers have in BiGG, VMH, KEGG or MetaCyc, so a group may be only a fragment of its pathway.

1. GDP-L-fucose:NADP+ 4-oxidoreductase (3,5-epimerizing) (rxn03962_c0), EC 1.1.1.271
   NADP + GDP-L-fucose <=> NADPH + H+ + GDP-4-dehydro-D-rhamnose  (cytosol_0)
   Genes: kb|g.1249.peg.2912

2. D-Fructose 1-phosphate D-glyceraldehyde-3-phosphate-lyase (rxn01870_c0), EC 4.1.2.13
   D-fructose-1-phosphate <=> Glycerone-phosphate + D-Glyceraldehyde  (cytosol_0)
   Genes: kb|g.1249.peg.1715

3. D-Glucitol:NAD+ 2-oxidoreductase (rxn00634_c0), EC 1.1.1.124, 1.1.1.138, 1.1.1.14
   NAD + Sorbitol <=> NADH + H+ + D-Fructose  (cytosol_0)
   Genes: (kb|g.1249.peg.3204) or (kb|g.1249.peg.2454)

4. D-Mannose 6-phosphate 1,6-phosphomutase (rxn01329_c0), EC 5.4.2.8
   D-mannose-6-phosphate <=> D-Mannose1-phosphate  (cytosol_0)
   Genes: (kb|g.1249.peg.2227) or (kb|g.1249.peg.464) or (kb|g.1249.peg.1438)

5. GTP:alpha-D-mannose-1-phosphate guanylyltransferase (rxn00641_c0), EC 2.7.7.13
   GTP + D-Mannose1-phosphate <=> PPi + GDP-mannose  (cytosol_0)
   Genes: (kb|g.1249.peg.2227) or (kb|g.1249.peg.2262) or (kb|g.1249.peg.1438)

6. GDPmannose 4,6-hydro-lyase (rxn00642_c0), EC 4.2.1.47
   GDP-mannose => H2O + GDP-4-dehydro-D-rhamnose  (cytosol_0)
   Genes: kb|g.1249.peg.2174